4,5-dichlorocatechol degradation in an organism or community that the file does not name
Subsystem of SRR22360817_bin.11 (ParkinsonLab/Chicken_microbiome), a genome-scale metabolic model of an organism or community that the file does not name. It holds 3 reactions and 1 gene.
The model file names no subsystems; reactions are grouped by the subsystem or pathway that their identifiers have in BiGG, VMH, KEGG or MetaCyc, so a group may be only a fragment of its pathway.

1. 3-oxoadipate:NAD+ oxidoreductase, EC 1.3.1.32
   H+ + NADH + Maleylacetate => NAD + 3-Oxoadipate  (cytosol)
   Genes: k141_10437_6814_5387

2. 3-oxoadipate:NADP+ oxidoreductase, EC 1.3.1.32
   H+ + NADPH + Maleylacetate => NADP + 3-Oxoadipate  (cytosol)
   Genes: k141_10437_6814_5387

3. maleylacetate reductase, EC 1.3.1.32
   H+ + NADH + 5-Methylmaleylacetate => NAD + 2-Methyl-3-oxoadipate  (cytosol)
   Genes: k141_10437_6814_5387